B_producta (DriesClose/Validation-PaRMMoSaHN): formaldehyde assimilation II (assimilatory RuMP Cycle)
Organism: an organism or community that the file does not name
33 reactions and 10 genes.

- D-fructose-1-phosphate <=> Glycerone-phosphate + D-Glyceraldehyde in the cytosol. D-Fructose 1-phosphate D-glyceraldehyde-3-phosphate-lyase (EC 4.1.2.13, 4.1.2.7), encoded by OCPOBL_10280 or OCPOBL_11125 or OCPOBL_14685 or OCPOBL_21585.
- D-fructose-1,6-bisphosphate <=> Glycerone-phosphate + Glyceraldehyde3-phosphate in the cytosol. D-fructose-1,6-bisphosphate D-glyceraldehyde-3-phosphate-lyase (glycerone-phosphate-forming) (EC 4.1.2.13, 4.1.2.7), encoded by OCPOBL_10280 or OCPOBL_11125 or OCPOBL_14685 or OCPOBL_21585.
- Sedoheptulose 1,7-bisphosphate <=> Glycerone-phosphate + D-Erythrose4-phosphate in the cytosol. Sedoheptulose 1,7-bisphosphate D-glyceraldehyde-3-phosphate-lyase (EC 4.1.2.13, 4.1.2.7), encoded by OCPOBL_10280 or OCPOBL_11125 or OCPOBL_14685 or OCPOBL_21585.
- 1,6-di-O-phosphonato-beta-D-fructofuranose <=> Glycerone-phosphate + Glyceraldehyde3-phosphate in the cytosol. beta-D-fructose-1,6-bisphosphate D-glyceraldehyde-3-phosphate-lyase (glycerone-phosphate-forming) (EC 4.1.2.13, 4.1.2.7), encoded by OCPOBL_10280 or OCPOBL_11125 or OCPOBL_14685 or OCPOBL_21585.
- D-fructose-6-phosphate + Glyceraldehyde3-phosphate <=> D-Xylulose5-phosphate + D-Erythrose4-phosphate in the cytosol. D-Fructose 6-phosphate:D-glyceraldehyde-3-phosphate glycolaldehyde transferase (EC 2.2.1.1), no gene assigned.
- D-Ribulose5-phosphate <=> D-Xylulose5-phosphate in the cytosol. D-Ribulose-5-phosphate 3-epimerase (EC 5.1.3.1), encoded by OCPOBL_02120.
- Glyceraldehyde3-phosphate + Sedoheptulose7-phosphate <=> ribose-5-phosphate + D-Xylulose5-phosphate in the cytosol. Sedoheptulose-7-phosphate:D-glyceraldehyde-3-phosphate glycolaldehyde transferase (EC 2.2.1.1), no gene assigned.
- ribose-5-phosphate <=> D-Ribulose5-phosphate in the cytosol. D-ribose-5-phosphate aldose-ketose-isomerase (EC 5.3.1.6), encoded by OCPOBL_14460.
- alpha-D-Ribose 5-phosphate <=> D-Ribulose5-phosphate in the cytosol. D-ribose-5-phosphate aldose-ketose-isomerase (EC 5.3.1.6), encoded by OCPOBL_14460.
- ribose-5-phosphate + Aminofructose 6-phosphate <=> Sedoheptulose7-phosphate + Iminoerythrose 4-phosphate in the cytosol. sedoheptulose-7-phosphate:D-glyceraldehyde-3-phosphate glycolaldehydetransferase (EC 2.2.1.1), no gene assigned.
- Glyceraldehyde3-phosphate + Sedoheptulose7-phosphate <=> D-fructose-6-phosphate + D-Erythrose4-phosphate in the cytosol. sedoheptulose-7-phosphate:D-glyceraldehyde-3-phosphate glyceronetransferase (EC 2.2.1.2), encoded by OCPOBL_22925.
- ATP + D-fructose-6-phosphate => H+ + ADP + D-fructose-1,6-bisphosphate in the cytosol. ATP:D-fructose-6-phosphate 1-phosphotransferase (EC 2.7.1.11), encoded by OCPOBL_20370 or OCPOBL_22900.
- CTP + D-fructose-6-phosphate => H+ + CDP + D-fructose-1,6-bisphosphate in the cytosol. CTP:D-fructose-6-phosphate 1-phosphotransferase (EC 2.7.1.11), encoded by OCPOBL_20370 or OCPOBL_22900.
- UTP + D-fructose-6-phosphate => H+ + UDP + D-fructose-1,6-bisphosphate in the cytosol. UTP:D-fructose-6-phosphate 1-phosphotransferase (EC 2.7.1.11), encoded by OCPOBL_20370 or OCPOBL_22900.
- ITP + D-fructose-6-phosphate => H+ + IDP + D-fructose-1,6-bisphosphate in the cytosol. ITP:D-fructose-6-phosphate 1-phosphotransferase (EC 2.7.1.11), encoded by OCPOBL_20370 or OCPOBL_22900.
- Glyceraldehyde3-phosphate + 6-O-phosphonato-beta-D-fructofuranose <=> D-Xylulose5-phosphate + D-Erythrose4-phosphate in the cytosol. beta-D-Fructose 6-phosphate:D-glyceraldehyde-3-phosphate glycolaldehyde transferase (EC 2.2.1.1), no gene assigned.
- TPP + D-Xylulose5-phosphate <=> Glyceraldehyde3-phosphate + 2-(1,2-Dihydroxyethyl)-TPP in the cytosol. D-xylulose-5-phosphate:thiamin diphosphate glycolaldehydetransferase (EC 2.2.1.1), no gene assigned.
- Glyceraldehyde3-phosphate + Sedoheptulose7-phosphate <=> D-Xylulose5-phosphate + alpha-D-Ribose 5-phosphate in the cytosol. Sedoheptulose-7-phosphate:D-glyceraldehyde-3-phosphate glycolaldehyde transferase (EC 2.2.1.1), no gene assigned.
- Aminofructose 6-phosphate + alpha-D-Ribose 5-phosphate <=> Sedoheptulose7-phosphate + Iminoerythrose 4-phosphate in the cytosol. sedoheptulose-7-phosphate:D-glyceraldehyde-3-phosphate glycolaldehydetransferase (EC 2.2.1.1), no gene assigned.
- ATP + Sedoheptulose7-phosphate => H+ + ADP + Sedoheptulose 1,7-bisphosphate in the cytosol. ATP:Sedoheptulose 7-phosphate 1-phosphotransferase (EC 2.7.1.11), encoded by OCPOBL_20370 or OCPOBL_22900.
- CTP + Sedoheptulose7-phosphate => H+ + CDP + Sedoheptulose 1,7-bisphosphate in the cytosol. CTP:Sedoheptulose 7-phosphate 1-phosphotransferase (EC 2.7.1.11), encoded by OCPOBL_20370 or OCPOBL_22900.
- UTP + Sedoheptulose7-phosphate => H+ + UDP + Sedoheptulose 1,7-bisphosphate in the cytosol. UTP:Sedoheptulose 7-phosphate 1-phosphotransferase (EC 2.7.1.11), encoded by OCPOBL_20370 or OCPOBL_22900.
- ITP + Sedoheptulose7-phosphate => H+ + IDP + Sedoheptulose 1,7-bisphosphate in the cytosol. ITP:Sedoheptulose 7-phosphate 1-phosphotransferase (EC 2.7.1.11), encoded by OCPOBL_20370 or OCPOBL_22900.
- TPP + Sedoheptulose7-phosphate <=> ribose-5-phosphate + 2-(1,2-Dihydroxyethyl)-TPP in the cytosol. D-Sedoheptulose-7-phosphate:thiamin diphosphate glycolaldehydetransferase (EC 2.2.1.1), no gene assigned.
- TPP + Sedoheptulose7-phosphate <=> 2-(1,2-Dihydroxyethyl)-TPP + alpha-D-Ribose 5-phosphate in the cytosol. D-Sedoheptulose-7-phosphate:thiamin diphosphate glycolaldehydetransferase (EC 2.2.1.1), no gene assigned.
- ATP + D-Tagatose 6-phosphate => H+ + ADP + D-Tagatose 1,6-biphosphate in the cytosol. ATP:D-tagatose-6-phosphate 1-phosphotransferase (EC 2.7.1.11), encoded by OCPOBL_17685 or OCPOBL_20370 or OCPOBL_22900.
- CTP + D-Tagatose 6-phosphate => H+ + CDP + D-Tagatose 1,6-biphosphate in the cytosol. CTP:D-Tagatose 6-phosphate 1-phosphotransferase (EC 2.7.1.11), encoded by OCPOBL_20370 or OCPOBL_22900.
- UTP + D-Tagatose 6-phosphate => H+ + UDP + D-Tagatose 1,6-biphosphate in the cytosol. UTP:D-Tagatose 6-phosphate 1-phosphotransferase (EC 2.7.1.11), encoded by OCPOBL_20370 or OCPOBL_22900.
- ITP + D-Tagatose 6-phosphate => H+ + IDP + D-Tagatose 1,6-biphosphate in the cytosol. ITP:D-Tagatose 6-phosphate 1-phosphotransferase (EC 2.7.1.11), encoded by OCPOBL_20370 or OCPOBL_22900.
- CTP + 6-O-phosphonato-beta-D-fructofuranose => H+ + CDP + 1,6-di-O-phosphonato-beta-D-fructofuranose in the cytosol. CTP:D-fructose-6-phosphate 1-phosphotransferase (EC 2.7.1.11), encoded by OCPOBL_20370 or OCPOBL_22900.
- UTP + 6-O-phosphonato-beta-D-fructofuranose => H+ + UDP + 1,6-di-O-phosphonato-beta-D-fructofuranose in the cytosol. UTP:D-fructose-6-phosphate 1-phosphotransferase (EC 2.7.1.11), encoded by OCPOBL_20370 or OCPOBL_22900.
- ITP + 6-O-phosphonato-beta-D-fructofuranose => H+ + IDP + 1,6-di-O-phosphonato-beta-D-fructofuranose in the cytosol. ITP:D-fructose-6-phosphate 1-phosphotransferase (EC 2.7.1.11), encoded by OCPOBL_20370 or OCPOBL_22900.
- ATP + 6-O-phosphonato-beta-D-fructofuranose => H+ + ADP + 1,6-di-O-phosphonato-beta-D-fructofuranose in the cytosol. ATP:D-fructose-6-phosphate 1-phosphotransferase (EC 2.7.1.11), encoded by OCPOBL_20370 or OCPOBL_22900.